One subsystem of 2702.423 (emmamglass/bacterialvaginosis_interactions), a genome-scale metabolic model of Gardnerella vaginalis: 6 reactions and 5 genes.
The model file names no subsystems; reactions are grouped by the subsystem or pathway that their identifiers have in BiGG, VMH, KEGG or MetaCyc, so a group may be only a fragment of its pathway.
Gene identifiers with a prefix, such as psyt:DSAG12_03462, appear to be sequence matches in KEGG and can belong to other species.

- Ribose 1-phosphate + 5-FU -> 5-Fluorouridine + Phosphate in the cytosol. 5-fluorouridine:phosphate alpha-D-ribosyltransferase (EC 2.4.2.3), encoded by psyt:DSAG12_03462.
- 6-Methylmercaptopurine + PRPP <-> 6-Methylthioinosine-5'-monophosphate + PPi + H+ in the cytosol. 6-Methylthiopurine 5'-Monophosphate Ribonucleotide:Diphosphate Phospho-D-Ribosyltransferase (EC 2.4.2.8), encoded by gvg:HMPREF0421_20441.
- Mercaptopurine + PRPP <-> 6-Thioinosine 5'-monophosphate + PPi + H+ in the cytosol. 6-Thioinosine 5'-Monophosphate:Diphosphate Phospho-D-Ribosyltransferase (EC 2.4.2.8), encoded by gvg:HMPREF0421_20441.
- 6-Thioinosine 5'-monophosphate + H2O + NAD <-> 6-Thioxanthine 5'-monophosphate + NADH + H+ in the cytosol. 6-thioinosine 5'-monophosphate:NAD+ oxidoreductase (EC 1.1.1.205), encoded by gvg:HMPREF0421_20803 or gvg:HMPREF0421_20943.
- H2O + ATP + L-Glutamine + 6-Thioxanthine 5'-monophosphate <-> 6-Thioguanosine monophosphate + PPi + AMP + L-Glutamate + 3 H+ in the cytosol. 6-Thioxanthine 5'-Monophosphate:L-Glutamine Amido-Ligase (Amp-Forming) (EC 6.3.5.2), encoded by gvg:HMPREF0421_20578.
- Thioguanine + PRPP <-> PPi + H+ + 6-Thioguanosine monophosphate in the cytosol. 6-Thioguanosine Monophosphate:Diphosphate Phospho-D-Ribosyltransferase (EC 2.4.2.8), encoded by gvg:HMPREF0421_20441.

Subsystem: Drug metabolism - other enzymes